Biosynthesis of secondary metabolites - Celeribacter marinus (part 1 of 2)
KEGG pathway cmar01110
Organism: Celeribacter marinus (Prokaryotes > Bacteria > Alphaproteobacteria > Celeribacter)
Genes are placed on KEGG's reference pathway by orthology. The organism may not use every step.
Class: Pathway map

Valine/isoleucine biosynthesis, pyruvate => valine / 2-oxobutanoate => isoleucine (module M00019, complete in this genome)
(1) Pyruvate <=> (S)-2-Acetolactate. (S)-2-Acetolactate + CO2 <=> 2 Pyruvate (R00226, EC 2.2.1.6). Catalysed by acetolactate synthase I/II/III large subunit: IMCC12053_2300, IMCC12053_263; acetolactate synthase I/III small subunit: IMCC12053_2301.
(2) (S)-2-Acetolactate <=> 3-Hydroxy-3-methyl-2-oxobutanoic acid (R05071, EC 1.1.1.86). Catalysed by ketol-acid reductoisomerase: IMCC12053_2460.
(3) 3-Hydroxy-3-methyl-2-oxobutanoic acid <=> (R)-2,3-Dihydroxy-3-methylbutanoate. (R)-2,3-Dihydroxy-3-methylbutanoate + NADP+ <=> 3-Hydroxy-3-methyl-2-oxobutanoic acid + NADPH + H+ (R04440, EC 1.1.1.86). Catalysed by ketol-acid reductoisomerase: IMCC12053_2460.
- Alternative to steps 2-3: (S)-2-Acetolactate => (R)-2,3-Dihydroxy-3-methylbutanoate. (R)-2,3-Dihydroxy-3-methylbutanoate + NADP+ <=> (S)-2-Acetolactate + NADPH + H+ (R04439, EC 1.1.1.86). Catalysed by ketol-acid reductoisomerase: IMCC12053_2460.
(4) (R)-2,3-Dihydroxy-3-methylbutanoate <=> 3-Methyl-2-oxobutanoic acid. (R)-2,3-Dihydroxy-3-methylbutanoate <=> 3-Methyl-2-oxobutanoic acid + H2O (R04441, EC 4.2.1.9). Catalysed by dihydroxy-acid dehydratase: IMCC12053_1869.
(5) 3-Methyl-2-oxobutanoic acid <=> L-Valine. L-Valine + 2-Oxoglutarate <=> 3-Methyl-2-oxobutanoic acid + L-Glutamate (R01214, EC 2.6.1.42). Catalysed by branched-chain amino acid aminotransferase: IMCC12053_1849.
(6) New starting compound: 2-Oxobutanoate <=> (S)-2-Aceto-2-hydroxybutanoate. Pyruvate + 2-Oxobutanoate <=> (S)-2-Aceto-2-hydroxybutanoate + CO2 (R08648, EC 2.2.1.6). Catalysed by acetolactate synthase I/II/III large subunit: IMCC12053_2300, IMCC12053_263; acetolactate synthase I/III small subunit: IMCC12053_2301.
(7) (S)-2-Aceto-2-hydroxybutanoate <=> (R)-3-Hydroxy-3-methyl-2-oxopentanoate (R05069, EC 1.1.1.86). Catalysed by ketol-acid reductoisomerase: IMCC12053_2460.
(8) (R)-3-Hydroxy-3-methyl-2-oxopentanoate <=> (R)-2,3-Dihydroxy-3-methylpentanoate. (R)-2,3-Dihydroxy-3-methylpentanoate + NADP+ <=> (R)-3-Hydroxy-3-methyl-2-oxopentanoate + NADPH + H+ (R05068, EC 1.1.1.86). Catalysed by ketol-acid reductoisomerase: IMCC12053_2460.
(9) (R)-2,3-Dihydroxy-3-methylpentanoate <=> (S)-3-Methyl-2-oxopentanoic acid. (R)-2,3-Dihydroxy-3-methylpentanoate <=> (S)-3-Methyl-2-oxopentanoic acid + H2O (R05070, EC 4.2.1.9). Catalysed by dihydroxy-acid dehydratase: IMCC12053_1869.
(10) (S)-3-Methyl-2-oxopentanoic acid <=> L-Isoleucine. L-Isoleucine + 2-Oxoglutarate <=> (S)-3-Methyl-2-oxopentanoic acid + L-Glutamate (R02199, EC 2.6.1.42). Catalysed by branched-chain amino acid aminotransferase: IMCC12053_1849.

Shikimate pathway, phosphoenolpyruvate + erythrose-4P => chorismate (module M00022, complete in this genome)
(1) Phosphoenolpyruvate + D-Erythrose 4-phosphate <=> 2-Dehydro-3-deoxy-D-arabino-heptonate 7-phosphate. Phosphoenolpyruvate + D-Erythrose 4-phosphate + H2O <=> 2-Dehydro-3-deoxy-D-arabino-heptonate 7-phosphate + Orthophosphate (R01826, EC 2.5.1.54). Catalysed by 3-deoxy-7-phosphoheptulonate synthase: IMCC12053_472.
(2) 2-Dehydro-3-deoxy-D-arabino-heptonate 7-phosphate <=> 3-Dehydroquinate. 2-Dehydro-3-deoxy-D-arabino-heptonate 7-phosphate <=> 3-Dehydroquinate + Orthophosphate (R03083, EC 4.2.3.4). Catalysed by 3-dehydroquinate synthase: IMCC12053_522.
(3) 3-Dehydroquinate <=> 3-Dehydroshikimate. 3-Dehydroquinate <=> 3-Dehydroshikimate + H2O (R03084, EC 4.2.1.10). Catalysed by 3-dehydroquinate dehydratase II: IMCC12053_268.
(4) 3-Dehydroshikimate <=> Shikimate. Shikimate + NADP+ <=> 3-Dehydroshikimate + NADPH + H+ (R02413, EC 1.1.1.25). Catalysed by shikimate dehydrogenase: IMCC12053_1770.
(5) Shikimate <=> Shikimate 3-phosphate. ATP + Shikimate <=> ADP + Shikimate 3-phosphate (R02412, EC 2.7.1.71). Catalysed by shikimate kinase: IMCC12053_523.
(6) Shikimate 3-phosphate <=> 5-O-(1-Carboxyvinyl)-3-phosphoshikimate. Phosphoenolpyruvate + Shikimate 3-phosphate <=> Orthophosphate + 5-O-(1-Carboxyvinyl)-3-phosphoshikimate (R03460, EC 2.5.1.19). Catalysed by 3-phosphoshikimate 1-carboxyvinyltransferase: IMCC12053_1409.
(7) 5-O-(1-Carboxyvinyl)-3-phosphoshikimate <=> Chorismate. 5-O-(1-Carboxyvinyl)-3-phosphoshikimate <=> Chorismate + Orthophosphate (R01714, EC 4.2.3.5). Catalysed by chorismate synthase: IMCC12053_1859.

Tryptophan biosynthesis, chorismate => tryptophan (module M00023, complete in this genome)
(1) Chorismate <=> Anthranilate. Chorismate + Ammonia <=> Anthranilate + Pyruvate + H2O (R00985, EC 4.1.3.27). Catalysed by anthranilate synthase component I: IMCC12053_2149; anthranilate synthase component II: IMCC12053_719. Alternatively: Chorismate + L-Glutamine <=> Anthranilate + Pyruvate + L-Glutamate (R00986, EC 4.1.3.27). Catalysed by anthranilate synthase component I: IMCC12053_2149; anthranilate synthase component II: IMCC12053_719.
(2) Anthranilate <=> N-(5-Phospho-D-ribosyl)anthranilate. N-(5-Phospho-D-ribosyl)anthranilate + Diphosphate <=> Anthranilate + 5-Phospho-alpha-D-ribose 1-diphosphate (R01073, EC 2.4.2.18). Catalysed by anthranilate phosphoribosyltransferase: IMCC12053_720.
(3) N-(5-Phospho-D-ribosyl)anthranilate <=> 1-(2-Carboxyphenylamino)-1-deoxy-D-ribulose 5-phosphate (R03509, EC 5.3.1.24). Catalysed by phosphoribosylanthranilate isomerase: IMCC12053_1402.
(4) 1-(2-Carboxyphenylamino)-1-deoxy-D-ribulose 5-phosphate <=> Indoleglycerol phosphate. 1-(2-Carboxyphenylamino)-1-deoxy-D-ribulose 5-phosphate <=> Indoleglycerol phosphate + CO2 + H2O (R03508, EC 4.1.1.48). Catalysed by indole-3-glycerol phosphate synthase: IMCC12053_728.
(5) Indoleglycerol phosphate <=> L-Tryptophan. L-Serine + Indoleglycerol phosphate <=> L-Tryptophan + D-Glyceraldehyde 3-phosphate + H2O (R02722, EC 4.2.1.20). Catalysed by tryptophan synthase alpha chain: IMCC12053_1389; tryptophan synthase beta chain: IMCC12053_1401.

Leucine biosynthesis, 2-oxoisovalerate => 2-oxoisocaproate (module M00432, complete in this genome)
(1) 3-Methyl-2-oxobutanoic acid + Acetyl-CoA <=> alpha-Isopropylmalate. alpha-Isopropylmalate + CoA <=> Acetyl-CoA + 3-Methyl-2-oxobutanoic acid + H2O (R01213, EC 2.3.3.13). Catalysed by 2-isopropylmalate synthase: IMCC12053_2863, IMCC12053_359.
(2) alpha-Isopropylmalate <=> (2R,3S)-3-Isopropylmalate. alpha-Isopropylmalate <=> 2-Isopropylmaleate + H2O (R03968, EC 4.2.1.33). Catalysed by 3-isopropylmalate/(R)-2-methylmalate dehydratase large subunit: IMCC12053_1676; 3-isopropylmalate/(R)-2-methylmalate dehydratase small subunit: IMCC12053_1677. Then: (2R,3S)-3-Isopropylmalate <=> 2-Isopropylmaleate + H2O (R04001, EC 4.2.1.33). Catalysed by 3-isopropylmalate/(R)-2-methylmalate dehydratase large subunit: IMCC12053_1676; 3-isopropylmalate/(R)-2-methylmalate dehydratase small subunit: IMCC12053_1677.
(3) (2R,3S)-3-Isopropylmalate => 4-Methyl-2-oxopentanoate. (2R,3S)-3-Isopropylmalate + NAD+ <=> (2S)-2-Isopropyl-3-oxosuccinate + NADH + H+ (R04426, EC 1.1.1.85). Catalysed by 3-isopropylmalate dehydrogenase: IMCC12053_1682. Then: 4-Methyl-2-oxopentanoate + CO2 <=> (2S)-2-Isopropyl-3-oxosuccinate (R01652). Non-enzymatic.

dTDP-L-Rha biosynthesis, Glc-1P => dTDP-L-Rha (module M00793, complete in this genome)
(1) D-Glucose 1-phosphate <=> dTDP-glucose. dTTP + D-Glucose 1-phosphate <=> Diphosphate + dTDP-glucose (R02328, EC 2.7.7.24). Catalysed by glucose-1-phosphate thymidylyltransferase: IMCC12053_1029.
(2) dTDP-glucose <=> dTDP-4-oxo-6-deoxy-D-glucose. dTDP-glucose <=> dTDP-4-oxo-6-deoxy-D-glucose + H2O (R06513, EC 4.2.1.46). Catalysed by dTDP-glucose 4,6-dehydratase: IMCC12053_1031.
(3) dTDP-4-oxo-6-deoxy-D-glucose <=> dTDP-4-dehydro-beta-L-rhamnose (R06514, EC 5.1.3.13). Catalysed by dTDP-4-dehydrorhamnose 3,5-epimerase: IMCC12053_1032.
(4) dTDP-4-dehydro-beta-L-rhamnose <=> dTDP-L-rhamnose. dTDP-L-rhamnose + NADP+ <=> dTDP-4-dehydro-beta-L-rhamnose + NADPH + H+ (R02777, EC 1.1.1.133). Catalysed by dTDP-4-dehydrorhamnose reductase: IMCC12053_1030.

Cysteine biosynthesis, serine => cysteine (module M00021, complete in this genome)
(1) L-Serine <=> O-Acetyl-L-serine. L-Serine + Acetyl-CoA <=> O-Acetyl-L-serine + CoA (R00586, EC 2.3.1.30). Catalysed by serine O-acetyltransferase: IMCC12053_2104.
(2) O-Acetyl-L-serine + Hydrogen sulfide <=> L-Cysteine. O-Acetyl-L-serine + Hydrogen sulfide <=> L-Cysteine + Acetate (R00897, EC 2.5.1.47). Catalysed by cysteine synthase: IMCC12053_2061.

Histidine biosynthesis, PRPP => histidine (module M00026, partly present)
(1) 5-Phospho-alpha-D-ribose 1-diphosphate <=> 1-(5-Phospho-D-ribosyl)-ATP. 1-(5-Phospho-D-ribosyl)-ATP + Diphosphate <=> ATP + 5-Phospho-alpha-D-ribose 1-diphosphate (R01071, EC 2.4.2.17). Catalysed by ATP phosphoribosyltransferase: IMCC12053_2955; ATP phosphoribosyltransferase regulatory subunit: IMCC12053_2956.
(2) 1-(5-Phospho-D-ribosyl)-ATP <=> Phosphoribosyl-AMP. 1-(5-Phospho-D-ribosyl)-ATP + H2O <=> Phosphoribosyl-AMP + Diphosphate (R04035, EC 3.6.1.31). Catalysed by phosphoribosyl-ATP pyrophosphohydrolase: IMCC12053_853.
(3) Phosphoribosyl-AMP <=> 5-(5-Phospho-D-ribosylaminoformimino)-1-(5-phosphoribosyl)-imidazole-4-carboxamide. Phosphoribosyl-AMP + H2O <=> 5-(5-Phospho-D-ribosylaminoformimino)-1-(5-phosphoribosyl)-imidazole-4-carboxamide (R04037, EC 3.5.4.19). Catalysed by phosphoribosyl-AMP cyclohydrolase: IMCC12053_491.
(4) 5-(5-Phospho-D-ribosylaminoformimino)-1-(5-phosphoribosyl)-imidazole-4-carboxamide <=> N-(5'-Phospho-D-1'-ribulosylformimino)-5-amino-1-(5''-phospho-D-ribosyl)-4-imidazolecarboxamide (R04640, EC 5.3.1.16). Catalysed by phosphoribosylformimino-5-aminoimidazole carboxamide ribotide isomerase: IMCC12053_850.
(5) N-(5'-Phospho-D-1'-ribulosylformimino)-5-amino-1-(5''-phospho-D-ribosyl)-4-imidazolecarboxamide <=> D-erythro-1-(Imidazol-4-yl)glycerol 3-phosphate. N-(5'-Phospho-D-1'-ribulosylformimino)-5-amino-1-(5''-phospho-D-ribosyl)-4-imidazolecarboxamide + L-Glutamine <=> D-erythro-1-(Imidazol-4-yl)glycerol 3-phosphate + 1-(5'-Phosphoribosyl)-5-amino-4-imidazolecarboxamide + L-Glutamate (R04558, EC 4.3.2.10). Catalysed by imidazole glycerol-phosphate synthase subunit HisF: IMCC12053_852; imidazole glycerol-phosphate synthase subunit HisH: IMCC12053_848.
(6) D-erythro-1-(Imidazol-4-yl)glycerol 3-phosphate <=> 3-(Imidazol-4-yl)-2-oxopropyl phosphate. D-erythro-1-(Imidazol-4-yl)glycerol 3-phosphate <=> 3-(Imidazol-4-yl)-2-oxopropyl phosphate + H2O (R03457, EC 4.2.1.19). Catalysed by imidazoleglycerol-phosphate dehydratase: IMCC12053_847.
(7) 3-(Imidazol-4-yl)-2-oxopropyl phosphate <=> L-Histidinol phosphate. L-Histidinol phosphate + 2-Oxoglutarate <=> 3-(Imidazol-4-yl)-2-oxopropyl phosphate + L-Glutamate (R03243, EC 2.6.1.9). Catalysed by histidinol-phosphate aminotransferase: IMCC12053_1147, IMCC12053_2560.
(8) L-Histidinol phosphate <=> L-Histidinol. Reaction R03013. No gene is listed for this step.
(9) L-Histidinol <=> L-Histidinal. L-Histidinol + NAD+ <=> L-Histidinal + NADH + H+ (R03012, EC 1.1.1.23). Catalysed by histidinol dehydrogenase: IMCC12053_2896.
(10) L-Histidinal <=> L-Histidine. L-Histidinal + H2O + NAD+ <=> L-Histidine + NADH + H+ (R01163, EC 1.1.1.23). Catalysed by histidinol dehydrogenase: IMCC12053_2896.

Riboflavin biosynthesis, plants and bacteria, GTP => riboflavin/FMN/FAD (module M00125, partly present)
(1) GTP <=> 2,5-Diamino-6-(5-phospho-D-ribosylamino)pyrimidin-4(3H)-one. GTP + 4 H2O <=> Formate + 2,5-Diamino-6-(5-phospho-D-ribosylamino)pyrimidin-4(3H)-one + 2 Orthophosphate (R00425, EC 3.5.4.25). Catalysed by GTP cyclohydrolase II: IMCC12053_1917; 3,4-dihydroxy 2-butanone 4-phosphate synthase / GTP cyclohydrolase II: IMCC12053_884.
(2) 2,5-Diamino-6-(5-phospho-D-ribosylamino)pyrimidin-4(3H)-one <=> 5-Amino-6-(5'-phosphoribosylamino)uracil. 2,5-Diamino-6-(5-phospho-D-ribosylamino)pyrimidin-4(3H)-one + H2O <=> 5-Amino-6-(5'-phosphoribosylamino)uracil + Ammonia (R03459, EC 3.5.4.26). Catalysed by diaminohydroxyphosphoribosylaminopyrimidine deaminase / 5-amino-6-(5-phosphoribosylamino)uracil reductase: IMCC12053_890.
(3) 5-Amino-6-(5'-phosphoribosylamino)uracil <=> 5-Amino-6-(5'-phospho-D-ribitylamino)uracil. 5-Amino-6-(5'-phospho-D-ribitylamino)uracil + NADP+ <=> 5-Amino-6-(5'-phosphoribosylamino)uracil + NADPH + H+ (R03458, EC 1.1.1.193). Catalysed by diaminohydroxyphosphoribosylaminopyrimidine deaminase / 5-amino-6-(5-phosphoribosylamino)uracil reductase: IMCC12053_890.
(4) 5-Amino-6-(5'-phospho-D-ribitylamino)uracil <=> 5-Amino-6-(1-D-ribitylamino)uracil. Reaction R07280. No gene is listed for this step.
(5) New starting compound: D-Ribulose 5-phosphate <=> L-3,4-Dihydroxybutan-2-one 4-phosphate. D-Ribulose 5-phosphate <=> L-3,4-Dihydroxybutan-2-one 4-phosphate + Formate (R07281, EC 4.1.99.12). Catalysed by 3,4-dihydroxy 2-butanone 4-phosphate synthase / GTP cyclohydrolase II: IMCC12053_884.
(6) 5-Amino-6-(1-D-ribitylamino)uracil + L-3,4-Dihydroxybutan-2-one 4-phosphate <=> 6,7-Dimethyl-8-(D-ribityl)lumazine. 5-Amino-6-(1-D-ribitylamino)uracil + L-3,4-Dihydroxybutan-2-one 4-phosphate <=> 6,7-Dimethyl-8-(D-ribityl)lumazine + 2 H2O + Orthophosphate (R04457, EC 2.5.1.78). Catalysed by 6,7-dimethyl-8-ribityllumazine synthase: IMCC12053_2754, IMCC12053_883.
(7) 6,7-Dimethyl-8-(D-ribityl)lumazine <=> Riboflavin. 2 6,7-Dimethyl-8-(D-ribityl)lumazine <=> Riboflavin + 5-Amino-6-(1-D-ribitylamino)uracil (R00066, EC 2.5.1.9). Catalysed by riboflavin synthase: IMCC12053_885.
(8) Riboflavin <=> FMN. ATP + Riboflavin <=> ADP + FMN (R00549, EC 2.7.1.26). Catalysed by riboflavin kinase / FMN adenylyltransferase: IMCC12053_1127.
(9) FMN <=> FAD. ATP + FMN <=> Diphosphate + FAD (R00161, EC 2.7.7.2). Catalysed by riboflavin kinase / FMN adenylyltransferase: IMCC12053_1127.

Heme biosynthesis, plants and bacteria, glutamate => heme (module M00121, partly present)
(1) L-Glutamate <=> L-Glutamyl-tRNA(Glu). tRNA(Glu) + L-Glutamate + ATP <=> L-Glutamyl-tRNA(Glu) + Diphosphate + AMP (R05578, EC 6.1.1.17). Catalysed by glutamyl-tRNA synthetase: IMCC12053_2855, IMCC12053_733.
(2) L-Glutamyl-tRNA(Glu) <=> (S)-4-Amino-5-oxopentanoate. Reaction R04109. No gene is listed for this step.
(3) (S)-4-Amino-5-oxopentanoate <=> 5-Aminolevulinate. Reaction R02272. No gene is listed for this step.
(4) 5-Aminolevulinate <=> Porphobilinogen. 2 5-Aminolevulinate <=> Porphobilinogen + 2 H2O (R00036, EC 4.2.1.24). Catalysed by porphobilinogen synthase: IMCC12053_424.
(5) Porphobilinogen <=> Hydroxymethylbilane. 4 Porphobilinogen + H2O <=> Hydroxymethylbilane + 4 Ammonia (R00084, EC 2.5.1.61). Catalysed by hydroxymethylbilane synthase: IMCC12053_1251.
(6) Hydroxymethylbilane <=> Uroporphyrinogen III. Hydroxymethylbilane <=> Uroporphyrinogen III + H2O (R03165, EC 4.2.1.75). Catalysed by uroporphyrinogen-III synthase: IMCC12053_1744.
(7) Uroporphyrinogen III <=> Coproporphyrinogen III. Uroporphyrinogen III <=> Coproporphyrinogen III + 4 CO2 (R03197, EC 4.1.1.37). Catalysed by uroporphyrinogen decarboxylase: IMCC12053_1252.
(8) Coproporphyrinogen III <=> Protoporphyrinogen IX. Coproporphyrinogen III + Oxygen <=> Protoporphyrinogen IX + 2 CO2 + 2 H2O (R03220, EC 1.3.3.3). Catalysed by coproporphyrinogen III oxidase: IMCC12053_1254. Alternatively: Coproporphyrinogen III + 2 S-Adenosyl-L-methionine <=> Protoporphyrinogen IX + 2 CO2 + 2 L-Methionine + 2 5'-Deoxyadenosine (R06895, EC 1.3.98.3). Catalysed by oxygen-independent coproporphyrinogen III oxidase: IMCC12053_1248.
(9) Protoporphyrinogen IX => Protoporphyrin. Reaction R03222 or R09489 or R12605. No gene is listed for this step.
(10) Protoporphyrin <=> Heme. Protoporphyrin + Fe2+ <=> Heme + 2 H+ (R00310, EC 4.98.1.1). Catalysed by protoporphyrin/coproporphyrin ferrochelatase: IMCC12053_1799.

C5 isoprenoid biosynthesis, non-mevalonate pathway (module M00096, partly present)
(1) D-Glyceraldehyde 3-phosphate + Pyruvate <=> 1-Deoxy-D-xylulose 5-phosphate. Pyruvate + D-Glyceraldehyde 3-phosphate <=> 1-Deoxy-D-xylulose 5-phosphate + CO2 (R05636, EC 2.2.1.7). Catalysed by 1-deoxy-D-xylulose-5-phosphate synthase: IMCC12053_1854.
(2) 1-Deoxy-D-xylulose 5-phosphate <=> 2-C-Methyl-D-erythritol 4-phosphate. 2-C-Methyl-D-erythritol 4-phosphate + NADP+ <=> 1-Deoxy-D-xylulose 5-phosphate + NADPH + H+ (R05688, EC 1.1.1.267). Catalysed by 1-deoxy-D-xylulose-5-phosphate reductoisomerase: IMCC12053_511.
(3) 2-C-Methyl-D-erythritol 4-phosphate <=> 4-(Cytidine 5'-diphospho)-2-C-methyl-D-erythritol. 2-C-Methyl-D-erythritol 4-phosphate + CTP <=> 4-(Cytidine 5'-diphospho)-2-C-methyl-D-erythritol + Diphosphate (R05633, EC 2.7.7.60). Catalysed by 2-C-methyl-D-erythritol 4-phosphate cytidylyltransferase / 2-C-methyl-D-erythritol 2,4-cyclodiphosphate synthase: IMCC12053_597.
(4) 4-(Cytidine 5'-diphospho)-2-C-methyl-D-erythritol <=> 2-Phospho-4-(cytidine 5'-diphospho)-2-C-methyl-D-erythritol. 4-(Cytidine 5'-diphospho)-2-C-methyl-D-erythritol + ATP <=> 2-Phospho-4-(cytidine 5'-diphospho)-2-C-methyl-D-erythritol + ADP (R05634, EC 2.7.1.148). Catalysed by 4-diphosphocytidyl-2-C-methyl-D-erythritol kinase: IMCC12053_1322.
(5) 2-Phospho-4-(cytidine 5'-diphospho)-2-C-methyl-D-erythritol <=> 2-C-Methyl-D-erythritol 2,4-cyclodiphosphate. 2-Phospho-4-(cytidine 5'-diphospho)-2-C-methyl-D-erythritol <=> 2-C-Methyl-D-erythritol 2,4-cyclodiphosphate + CMP (R05637, EC 4.6.1.12). Catalysed by 2-C-methyl-D-erythritol 4-phosphate cytidylyltransferase / 2-C-methyl-D-erythritol 2,4-cyclodiphosphate synthase: IMCC12053_597.
(6) 2-C-Methyl-D-erythritol 2,4-cyclodiphosphate <=> 1-Hydroxy-2-methyl-2-butenyl 4-diphosphate. 2-C-Methyl-D-erythritol 2,4-cyclodiphosphate + 2 Reduced ferredoxin <=> 1-Hydroxy-2-methyl-2-butenyl 4-diphosphate + H2O + 2 Oxidized ferredoxin (R08689, EC 1.17.7.1). Catalysed by (E)-4-hydroxy-3-methylbut-2-enyl-diphosphate synthase: IMCC12053_217. Alternatively: 1-Hydroxy-2-methyl-2-butenyl 4-diphosphate + H2O + Oxidized flavodoxin <=> 2-C-Methyl-D-erythritol 2,4-cyclodiphosphate + Reduced flavodoxin (R10859, EC 1.17.7.3). Catalysed by (E)-4-hydroxy-3-methylbut-2-enyl-diphosphate synthase: IMCC12053_217.
(7) 1-Hydroxy-2-methyl-2-butenyl 4-diphosphate <=> Isopentenyl diphosphate. 1-Hydroxy-2-methyl-2-butenyl 4-diphosphate + 2 Reduced ferredoxin + 2 H+ <=> Isopentenyl diphosphate + 2 Oxidized ferredoxin + H2O (R05884, EC 1.17.7.4). Catalysed by 4-hydroxy-3-methylbut-2-en-1-yl diphosphate reductase: IMCC12053_1531.
(8) Isopentenyl diphosphate <=> Dimethylallyl diphosphate. Reaction R01123. No gene is listed for this step.

Lysine biosynthesis, DAP aminotransferase pathway, aspartate => lysine (module M00527, partly present)
(1) L-Aspartate <=> 4-Phospho-L-aspartate. ATP + L-Aspartate <=> ADP + 4-Phospho-L-aspartate (R00480, EC 2.7.2.4). Catalysed by aspartate kinase: IMCC12053_2655.
(2) 4-Phospho-L-aspartate <=> L-Aspartate 4-semialdehyde. L-Aspartate 4-semialdehyde + Orthophosphate + NADP+ <=> 4-Phospho-L-aspartate + NADPH + H+ (R02291, EC 1.2.1.11). Catalysed by aspartate-semialdehyde dehydrogenase: IMCC12053_1623.
(3) L-Aspartate 4-semialdehyde <=> (2S,4S)-4-Hydroxy-2,3,4,5-tetrahydrodipicolinate. L-Aspartate 4-semialdehyde + Pyruvate <=> (2S,4S)-4-Hydroxy-2,3,4,5-tetrahydrodipicolinate + H2O (R10147, EC 4.3.3.7). Catalysed by 4-hydroxy-tetrahydrodipicolinate synthase: IMCC12053_1381, IMCC12053_1573.
(4) (2S,4S)-4-Hydroxy-2,3,4,5-tetrahydrodipicolinate <=> 2,3,4,5-Tetrahydrodipicolinate. 2,3,4,5-Tetrahydrodipicolinate + NAD+ + H2O <=> (2S,4S)-4-Hydroxy-2,3,4,5-tetrahydrodipicolinate + NADH + H+ (R04198, EC 1.17.1.8). Catalysed by 4-hydroxy-tetrahydrodipicolinate reductase: IMCC12053_1951. Alternatively: 2,3,4,5-Tetrahydrodipicolinate + NADP+ + H2O <=> (2S,4S)-4-Hydroxy-2,3,4,5-tetrahydrodipicolinate + NADPH + H+ (R04199, EC 1.17.1.8). Catalysed by 4-hydroxy-tetrahydrodipicolinate reductase: IMCC12053_1951.
(5) 2,3,4,5-Tetrahydrodipicolinate <=> LL-2,6-Diaminoheptanedioate. Reaction R07613. No gene is listed for this step.
(6) LL-2,6-Diaminoheptanedioate <=> meso-2,6-Diaminoheptanedioate (R02735, EC 5.1.1.7). Catalysed by diaminopimelate epimerase: IMCC12053_1868.
(7) meso-2,6-Diaminoheptanedioate <=> L-Lysine. meso-2,6-Diaminoheptanedioate <=> L-Lysine + CO2 (R00451, EC 4.1.1.20). Catalysed by diaminopimelate decarboxylase: IMCC12053_1308.

Siroheme biosynthesis, glutamyl-tRNA => siroheme (module M00846, partly present)
(1) L-Glutamyl-tRNA(Glu) <=> (S)-4-Amino-5-oxopentanoate. Reaction R04109. No gene is listed for this step.
(2) (S)-4-Amino-5-oxopentanoate <=> 5-Aminolevulinate. Reaction R02272. No gene is listed for this step.
(3) 5-Aminolevulinate <=> Porphobilinogen. Reaction R00036 (IMCC12053_424), as in step 4 of module M00121.
(4) Porphobilinogen <=> Hydroxymethylbilane. Reaction R00084 (IMCC12053_1251), as in step 5 of module M00121.
(5) Hydroxymethylbilane <=> Uroporphyrinogen III. Reaction R03165 (IMCC12053_1744), as in step 6 of module M00121.
(6) Uroporphyrinogen III <=> Precorrin 2. 2 S-Adenosyl-L-methionine + Uroporphyrinogen III <=> 2 S-Adenosyl-L-homocysteine + Precorrin 2 (R03194, EC 2.1.1.107). Catalysed by uroporphyrin-III C-methyltransferase / precorrin-2 dehydrogenase / sirohydrochlorin ferrochelatase: IMCC12053_260; uroporphyrin-III C-methyltransferase: IMCC12053_446.
(7) Precorrin 2 <=> Sirohydrochlorin. Precorrin 2 + NAD+ <=> Sirohydrochlorin + NADH + H+ (R03947, EC 1.3.1.76). Catalysed by uroporphyrin-III C-methyltransferase / precorrin-2 dehydrogenase / sirohydrochlorin ferrochelatase: IMCC12053_260.
(8) Sirohydrochlorin <=> Siroheme. Siroheme + 2 H+ <=> Fe2+ + Sirohydrochlorin (R02864, EC 4.99.1.4). Catalysed by uroporphyrin-III C-methyltransferase / precorrin-2 dehydrogenase / sirohydrochlorin ferrochelatase: IMCC12053_260.

Glyoxylate cycle (module M00012, partly present)
(1) Acetyl-CoA + Oxaloacetate <=> Citrate. Citrate + CoA <=> Acetyl-CoA + H2O + Oxaloacetate (R00351, EC 2.3.3.1). Catalysed by citrate synthase: IMCC12053_734.
(2) Citrate <=> cis-Aconitate. Citrate <=> cis-Aconitate + H2O (R01325, EC 4.2.1.3). Catalysed by aconitate hydratase: IMCC12053_691.
(3) cis-Aconitate <=> Isocitrate. Isocitrate <=> cis-Aconitate + H2O (R01900, EC 4.2.1.3). Catalysed by aconitate hydratase: IMCC12053_691.
(4) Isocitrate <=> Glyoxylate. Reaction R00479. No gene is listed for this step.
(5) Acetyl-CoA + Glyoxylate <=> (S)-Malate. (S)-Malate + CoA <=> Acetyl-CoA + H2O + Glyoxylate (R00472, EC 2.3.3.9). Catalysed by malate synthase: IMCC12053_2761, IMCC12053_387.
(6) (S)-Malate <=> Oxaloacetate. (S)-Malate + NAD+ <=> Oxaloacetate + NADH + H+ (R00342, EC 1.1.1.37). Catalysed by malate dehydrogenase: IMCC12053_3022.

Threonine biosynthesis, aspartate => homoserine => threonine (module M00018, partly present)
(1) L-Aspartate <=> 4-Phospho-L-aspartate. Reaction R00480 (IMCC12053_2655), as in step 1 of module M00527.
(2) 4-Phospho-L-aspartate <=> L-Aspartate 4-semialdehyde. Reaction R02291 (IMCC12053_1623), as in step 2 of module M00527.
(3) L-Aspartate 4-semialdehyde <=> L-Homoserine. L-Homoserine + NAD+ <=> L-Aspartate 4-semialdehyde + NADH + H+ (R01773, EC 1.1.1.3). Catalysed by homoserine dehydrogenase: IMCC12053_903. Alternatively: L-Homoserine + NADP+ <=> L-Aspartate 4-semialdehyde + NADPH + H+ (R01775, EC 1.1.1.3). Catalysed by homoserine dehydrogenase: IMCC12053_903.
(4) L-Homoserine <=> O-Phospho-L-homoserine. Reaction R01771. No gene is listed for this step.
(5) O-Phospho-L-homoserine <=> L-Threonine. O-Phospho-L-homoserine + H2O <=> L-Threonine + Orthophosphate (R01466, EC 4.2.3.1). Catalysed by threonine synthase: IMCC12053_2669.

Ornithine-ammonia cycle (module M00978, partly present)
(1) Ammonia <=> L-Glutamine. ATP + L-Glutamate + Ammonia <=> ADP + Orthophosphate + L-Glutamine (R00253, EC 6.3.1.2). Catalysed by glutamine synthetase: IMCC12053_680.
(2) L-Glutamine <=> Carbamoyl phosphate. 2 ATP + L-Glutamine + HCO3- + H2O <=> 2 ADP + Orthophosphate + L-Glutamate + Carbamoyl phosphate (R00575, EC 6.3.5.5). Catalysed by carbamoyl-phosphate synthase large subunit: IMCC12053_1094; carbamoyl-phosphate synthase small subunit: IMCC12053_791.
(3) Carbamoyl phosphate <=> L-Citrulline. Carbamoyl phosphate + L-Ornithine <=> Orthophosphate + L-Citrulline (R01398, EC 2.1.3.3). Catalysed by ornithine carbamoyltransferase: IMCC12053_1065.
(4) L-Citrulline <=> N-(L-Arginino)succinate. ATP + L-Citrulline + L-Aspartate <=> AMP + Diphosphate + N-(L-Arginino)succinate (R01954, EC 6.3.4.5). Catalysed by argininosuccinate synthase: IMCC12053_1787.
(5) N-(L-Arginino)succinate <=> L-Arginine. N-(L-Arginino)succinate <=> Fumarate + L-Arginine (R01086, EC 4.3.2.1). Catalysed by argininosuccinate lyase: IMCC12053_1310.
(6) L-Arginine <=> CO2 + Ammonia. Reaction R13308. No gene is listed for this step.

Phenylalanine biosynthesis, chorismate => phenylpyruvate => phenylalanine (module M00024, partly present)
(1) Chorismate <=> Prephenate (R01715, EC 5.4.99.5). Catalysed by chorismate mutase: IMCC12053_1199.
(2) Prephenate <=> Phenylpyruvate. Prephenate <=> Phenylpyruvate + H2O + CO2 (R01373, EC 4.2.1.51, 4.2.1.91). Catalysed by cyclohexadienyl dehydratase: IMCC12053_3035; prephenate dehydratase: IMCC12053_1266.
(3) Phenylpyruvate <=> L-Phenylalanine. L-Phenylalanine + 2-Oxoglutarate <=> Phenylpyruvate + L-Glutamate (R00694, EC 2.6.1.1, 2.6.1.9). Catalysed by aspartate aminotransferase: IMCC12053_2541; aspartate aminotransferase: IMCC12053_1577; histidinol-phosphate aminotransferase: IMCC12053_1147, IMCC12053_2560.

Pantothenate biosynthesis, valine/L-aspartate => pantothenate (module M00119, partly present)
(1) L-Valine <=> 3-Methyl-2-oxobutanoic acid. Reaction R01214 (IMCC12053_1849), as in step 5 of module M00019.
(2) 3-Methyl-2-oxobutanoic acid <=> 2-Dehydropantoate. 5,10-Methylenetetrahydrofolate + 3-Methyl-2-oxobutanoic acid + H2O <=> Tetrahydrofolate + 2-Dehydropantoate (R01226, EC 2.1.2.11). Catalysed by 3-methyl-2-oxobutanoate hydroxymethyltransferase: IMCC12053_2972.
(3) 2-Dehydropantoate <=> (R)-Pantoate. Reaction R02472. No gene is listed for this step.
(4) New starting compound: L-Aspartate <=> beta-Alanine. Reaction R00489. No gene is listed for this step.
(5) (R)-Pantoate + beta-Alanine <=> Pantothenate. ATP + (R)-Pantoate + beta-Alanine <=> AMP + Diphosphate + Pantothenate (R02473, EC 6.3.2.1). Catalysed by pantoate--beta-alanine ligase: IMCC12053_2971.

C10-C20 isoprenoid biosynthesis, bacteria (module M00364, partly present)
(1) Dimethylallyl diphosphate + Isopentenyl diphosphate <=> Geranyl diphosphate. Dimethylallyl diphosphate + Isopentenyl diphosphate <=> Diphosphate + Geranyl diphosphate (R01658, EC 2.5.1.1). Catalysed by farnesyl diphosphate synthase: IMCC12053_1853.
(2) Geranyl diphosphate + Isopentenyl diphosphate <=> trans,trans-Farnesyl diphosphate. Geranyl diphosphate + Isopentenyl diphosphate <=> Diphosphate + trans,trans-Farnesyl diphosphate (R02003, EC 2.5.1.10). Catalysed by farnesyl diphosphate synthase: IMCC12053_1853.
(3) trans,trans-Farnesyl diphosphate + Isopentenyl diphosphate <=> Geranylgeranyl diphosphate. Reaction R02061. No gene is listed for this step.

Further reactions
- Geranylgeranyl diphosphate <=> Prephytoene diphosphate. 2 Geranylgeranyl diphosphate <=> Diphosphate + Prephytoene diphosphate (R02065, EC 2.5.1.32). Catalysed by 15-cis-phytoene synthase: IMCC12053_358.
- Prephytoene diphosphate <=> 15-cis-Phytoene. Prephytoene diphosphate <=> Diphosphate + 15-cis-Phytoene (R04218, EC 2.5.1.32). Catalysed by 15-cis-phytoene synthase: IMCC12053_358.
- Acetyl-CoA <=> Acetoacetyl-CoA. 2 Acetyl-CoA <=> CoA + Acetoacetyl-CoA (R00238, EC 2.3.1.9). Catalysed by acetyl-CoA C-acetyltransferase: IMCC12053_1314, IMCC12053_2783.
- trans-Anhydromevalonate 5-phosphate <=> Isopentenyl phosphate. trans-Anhydromevalonate 5-phosphate <=> Isopentenyl phosphate + CO2 (R12895, EC 4.1.1.126). Catalysed by flavin prenyltransferase: IMCC12053_2878.
- 2-Phosphoglycolate <=> Glycolate. 2-Phosphoglycolate + H2O <=> Glycolate + Orthophosphate (R01334, EC 3.1.3.18). Catalysed by phosphoglycolate phosphatase: IMCC12053_2438, IMCC12053_3057, IMCC12053_912.
- Glycolate + Oxygen <=> Glyoxylate + Hydrogen peroxide (R00475, EC 1.1.3.15). Catalysed by glycolate dehydrogenase FAD-linked subunit: IMCC12053_1166; glycolate dehydrogenase FAD-binding subunit: IMCC12053_1165; glycolate dehydrogenase iron-sulfur subunit: IMCC12053_1164.
- Glyoxylate + L-Glutamate <=> 2-Oxoglutarate + Glycine. Glycine + 2-Oxoglutarate <=> Glyoxylate + L-Glutamate (R00372, EC 2.6.1.44). Catalysed by alanine-glyoxylate transaminase / serine-glyoxylate transaminase / serine-pyruvate transaminase: IMCC12053_2561.
- Glycine <=> L-Serine. 5,10-Methylenetetrahydrofolate + Glycine + H2O <=> Tetrahydrofolate + L-Serine (R00945, EC 2.1.2.1). Catalysed by glycine hydroxymethyltransferase: IMCC12053_2797.
- L-Serine + Glyoxylate <=> Hydroxypyruvate + Glycine (R00588, EC 2.6.1.45). Catalysed by alanine-glyoxylate transaminase / serine-glyoxylate transaminase / serine-pyruvate transaminase: IMCC12053_2561.
- Hydroxypyruvate <=> D-Glycerate. D-Glycerate + NAD+ <=> Hydroxypyruvate + NADH + H+ (R01388, EC 1.1.1.26, 1.1.1.81). Catalysed by glyoxylate reductase: IMCC12053_2974; glyoxylate/hydroxypyruvate reductase: IMCC12053_2869.
- Hydroxypyruvate <=> D-Glycerate. D-Glycerate + NADP+ <=> Hydroxypyruvate + NADPH + H+ (R01392, EC 1.1.1.79, 1.1.1.81). Catalysed by glyoxylate/hydroxypyruvate reductase: IMCC12053_2869.
- Glycine <=> Ammonia. Glycine + Tetrahydrofolate + NAD+ <=> 5,10-Methylenetetrahydrofolate + Ammonia + CO2 + NADH + H+ (R01221, EC 1.4.1.27). Catalysed by glycine cleavage system P protein (glycine dehydrogenase): IMCC12053_2852; dihydrolipoyl dehydrogenase: IMCC12053_1994, IMCC12053_3028, IMCC12053_707; glycine cleavage system T protein (aminomethyltransferase): IMCC12053_2854; glycine cleavage system H protein: IMCC12053_2853.
- Demethylmenaquinol <=> Menaquinol. Demethylmenaquinol + S-Adenosyl-L-methionine <=> Menaquinol + S-Adenosyl-L-homocysteine (R09736, EC 2.1.1.163). Catalysed by demethylmenaquinone methyltransferase / 2-methoxy-6-polyprenyl-1,4-benzoquinol methylase: IMCC12053_1700.
- 4-Hydroxy-3-polyprenylbenzoate <=> 2-Polyprenylphenol. 2-Polyprenylphenol + CO2 <=> 4-Hydroxy-3-polyprenylbenzoate (R04985, EC 4.1.1.98). Catalysed by flavin prenyltransferase: IMCC12053_2878.
- 2-Polyprenyl-6-hydroxyphenol <=> 2-Polyprenyl-6-methoxyphenol. 2-Polyprenyl-6-hydroxyphenol + S-Adenosyl-L-methionine <=> 2-Polyprenyl-6-methoxyphenol + S-Adenosyl-L-homocysteine (R08769, EC 2.1.1.222). Catalysed by 2-polyprenyl-6-hydroxyphenyl methylase / 3-demethylubiquinone-9 3-methyltransferase: IMCC12053_1806.
- 2-Polyprenyl-6-methoxyphenol <=> 2-Methoxy-6-all-trans-polyprenyl-1,4-benzoquinol. 2-Polyprenyl-6-methoxyphenol + Oxygen <=> 2-Methoxy-6-all-trans-polyprenyl-1,4-benzoquinol + H2O (R12658, EC 1.14.13.-). Catalysed by 2-octaprenyl-6-methoxyphenol hydroxylase: IMCC12053_1924, IMCC12053_797.
- 2-Methoxy-6-all-trans-polyprenyl-1,4-benzoquinol <=> 5-Methoxy-2-methyl-3-(all-trans-polyprenyl)benzene-1,4-diol. S-Adenosyl-L-methionine + 2-Methoxy-6-all-trans-polyprenyl-1,4-benzoquinol <=> S-Adenosyl-L-homocysteine + 5-Methoxy-2-methyl-3-(all-trans-polyprenyl)benzene-1,4-diol (R09737, EC 2.1.1.201). Catalysed by demethylmenaquinone methyltransferase / 2-methoxy-6-polyprenyl-1,4-benzoquinol methylase: IMCC12053_1700.
- 3-Demethylubiquinol <=> Ubiquinol. S-Adenosyl-L-methionine + 3-Demethylubiquinol <=> S-Adenosyl-L-homocysteine + Ubiquinol (R12657, EC 2.1.1.64). Catalysed by 2-polyprenyl-6-hydroxyphenyl methylase / 3-demethylubiquinone-9 3-methyltransferase: IMCC12053_1806.
- D-Fructose 6-phosphate <=> D-Mannose 6-phosphate. D-Mannose 6-phosphate <=> D-Fructose 6-phosphate (R00772, EC 5.3.1.8). Catalysed by mannose-1-phosphate guanylyltransferase / mannose-6-phosphate isomerase: IMCC12053_1047, IMCC12053_7.
- D-Mannose 6-phosphate <=> D-Mannose 1-phosphate (R01818, EC 5.4.2.8). Catalysed by phosphomannomutase: IMCC12053_1033, IMCC12053_5.
- D-Mannose 1-phosphate <=> GDP-mannose. GTP + D-Mannose 1-phosphate <=> Diphosphate + GDP-mannose (R00885, EC 2.7.7.13). Catalysed by mannose-1-phosphate guanylyltransferase / mannose-6-phosphate isomerase: IMCC12053_1047, IMCC12053_7.
- L-Galactose <=> L-Galactono-1,4-lactone. L-Galactose + NAD+ <=> L-Galactono-1,4-lactone + NADH + H+ (R07675, EC 1.1.1.122). Catalysed by D-threo-aldose 1-dehydrogenase: IMCC12053_285, IMCC12053_3081.
- Glycine <=> 5-Aminolevulinate. Succinyl-CoA + Glycine <=> 5-Aminolevulinate + CoA + CO2 (R00830, EC 2.3.1.37). Catalysed by 5-aminolevulinate synthase: IMCC12053_215.
- Anthraniloyl-CoA <=> 2-Methylquinolin-4-ol. Anthraniloyl-CoA + 2 Malonyl-CoA <=> 2-Methylquinolin-4-ol + 3 CO2 + 3 CoA (R12049, EC 2.3.1.-). Catalysed by acyl carrier protein: IMCC12053_2125, IMCC12053_533, IMCC12053_80.
- Indoleglycerol phosphate <=> Indole. Indoleglycerol phosphate <=> Indole + D-Glyceraldehyde 3-phosphate (R02340, EC 4.2.1.20). Catalysed by tryptophan synthase alpha chain: IMCC12053_1389; tryptophan synthase beta chain: IMCC12053_1401.
- L-Methionine <=> S-Adenosyl-L-methionine. Orthophosphate + Diphosphate + S-Adenosyl-L-methionine <=> ATP + L-Methionine + H2O (R00177, EC 2.5.1.6). Catalysed by S-adenosylmethionine synthetase: IMCC12053_1411.
- L-Arogenate <=> L-Tyrosine. L-Arogenate + NAD+ <=> L-Tyrosine + CO2 + NADH + H+ (R00732, EC 1.3.1.43). Catalysed by cyclohexadieny/prephenate dehydrogenase: IMCC12053_1146.
- L-Arogenate <=> L-Phenylalanine. L-Arogenate <=> L-Phenylalanine + H2O + CO2 (R00691, EC 4.2.1.51, 4.2.1.91). Catalysed by cyclohexadienyl dehydratase: IMCC12053_3035; prephenate dehydratase: IMCC12053_1266.
- 3-Dehydroshikimate <=> 3,4-Dihydroxybenzoate. 3-Dehydroshikimate <=> 3,4-Dihydroxybenzoate + H2O (R01627, EC 4.2.1.118). Catalysed by 3-dehydroshikimate dehydratase: IMCC12053_262.
- L-Glutamate + L-Cysteine => gamma-L-Glutamyl-L-cysteine. ATP + L-Glutamate + L-Cysteine <=> ADP + Orthophosphate + gamma-L-Glutamyl-L-cysteine (R00894, EC 6.3.2.2). Catalysed by glutamate---cysteine ligase: IMCC12053_1345.
- trans,trans-Farnesyl diphosphate <=> di-trans,poly-cis-Undecaprenyl diphosphate. trans,trans-Farnesyl diphosphate + 8 Isopentenyl diphosphate <=> di-trans,poly-cis-Undecaprenyl diphosphate + 8 Diphosphate (R06447, EC 2.5.1.31). Catalysed by undecaprenyl diphosphate synthase: IMCC12053_513.
